A KEGG organism pathway
Organism: Bifidobacterium breve 689b (Prokaryotes > Bacteria > Actinomycetota > Bifidobacterium)
The steps and any description are KEGG's general ones. This genome's genes are matched to them by orthology.

Reaction sequence 1:
(1) Starch => D-Glucose 1-phosphate. Starch + Orthophosphate <=> Amylose + D-Glucose 1-phosphate (R02111, EC 2.4.1.1). Catalysed by glycogen phosphorylase: B689b_0047, B689b_0856; 4-alpha-glucanotransferase: B689b_0104, B689b_1685; pullulanase: B689b_0111.
(2) D-Glucose 1-phosphate <=> D-Glucose 6-phosphate (R08639, EC 5.4.2.2). Catalysed by phosphoglucomutase: B689b_1624.

Reaction sequence 2 (genes listed for only part of it):
(1) D-Glucose 1-phosphate => ADP-glucose. ATP + D-Glucose 1-phosphate <=> Diphosphate + ADP-glucose (R00948, EC 2.7.7.27). Catalysed by glucose-1-phosphate adenylyltransferase: B689b_0924.
(2) ADP-glucose => Amylose. Reaction R02421. No gene is listed for this step.
(3) Amylose <=> Starch (R02110, EC 2.4.1.18). Catalysed by 1,4-alpha-glucan branching enzyme: B689b_0763.
(4) Starch => Maltodextrin. Starch + n H2O <=> (n+1) Maltodextrin (R11261, EC 3.2.1.68). Catalysed by isoamylase: B689b_0780, B689b_1682.
(5) Maltodextrin <=> 1-alpha-D-[(1->4)-alpha-D-Glucosyl](n-1)-alpha-D-glucopyranoside. Reaction R01824. No gene is listed for this step.
(6) 1-alpha-D-[(1->4)-alpha-D-Glucosyl](n-1)-alpha-D-glucopyranoside => alpha,alpha-Trehalose. Reaction R11256. No gene is listed for this step.

Further reactions:
  D-Glucose 1-phosphate => UDP-glucose. UTP + D-Glucose 1-phosphate <=> Diphosphate + UDP-glucose (R00289, EC 2.7.7.9). Catalysed by UTP--glucose-1-phosphate uridylyltransferase: B689b_1042.
  D-Glucose => D-Glucose 6-phosphate. ATP + D-Glucose <=> ADP + D-Glucose 6-phosphate (R00299, EC 2.7.1.2). Catalysed by glucokinase: B689b_0140, B689b_0860, B689b_1279, B689b_1523.
  D-Glucose 6-phosphate <=> D-Fructose 6-phosphate (R00771, EC 5.3.1.9). Catalysed by glucose-6-phosphate isomerase: B689b_0401.
  D-Glucose 1-phosphate + ADP-glucose => alpha-Maltose 1-phosphate. ADP-glucose + D-Glucose 1-phosphate <=> ADP + alpha-Maltose 1-phosphate (R11530, EC 2.4.1.342). Catalysed by alpha-maltose-1-phosphate synthase: B689b_0952.
  alpha-Maltose 1-phosphate => Amylose. alpha-Maltose 1-phosphate + Amylose(n) <=> Orthophosphate + Amylose(n+2) (R09994, EC 2.4.99.16). Catalysed by starch synthase (maltosyl-transferring): B689b_0282.
  Cellobiose => D-Glucose. Cellobiose + H2O <=> 2 D-Glucose (R00306, EC 3.2.1.21). Catalysed by beta-glucosidase: B689b_1167, B689b_1452, B689b_1463, B689b_1924, B689b_1928; beta-glucosidase: B689b_1690.
  Cellodextrin => Cellobiose + D-Glucose. Cellodextrin + (n-2) H2O <=> (n-2) D-Glucose + Cellobiose (R02887, EC 3.2.1.21). Catalysed by beta-glucosidase: B689b_1167, B689b_1452, B689b_1463, B689b_1924, B689b_1928; beta-glucosidase: B689b_1690.
  Starch <=> Dextrin + Maltose (R02112, EC 3.2.1.133). Catalysed by cyclomaltodextrinase / maltogenic alpha-amylase / neopullulanase: B689b_0875.
  Maltose => D-Glucose. Maltose + H2O <=> 2 D-Glucose (R00028, EC 3.2.1.20). Catalysed by alpha-glucosidase: B689b_0099, B689b_1502.
  Maltose => Maltose 6'-phosphate. Protein N(pi)-phospho-L-histidine + Maltose <=> Protein histidine + Maltose 6'-phosphate (R04111, EC 2.7.1.208). Catalysed by maltose PTS system EIICB or EIICBA component: B689b_1782.
  Maltose => D-Glucose + Amylose. Amylose + n D-Glucose <=> n Maltose (R05196, EC 2.4.1.25). Catalysed by 4-alpha-glucanotransferase: B689b_0104, B689b_1685.
  Dextrin => D-Glucose. Dextrin + H2O <=> D-Glucose + Dextrin (R01791, EC 3.2.1.10). Catalysed by oligo-1,6-glucosidase: B689b_0555, B689b_1888.
  Cyclomaltodextrin => Maltodextrin. Cyclomaltodextrin + H2O <=> Maltodextrin (R03122, EC 3.2.1.54). Catalysed by cyclomaltodextrinase / maltogenic alpha-amylase / neopullulanase: B689b_0875.
  Maltodextrin => Maltose. Maltodextrin + H2O <=> Maltose (R11262, EC 3.2.1.133). Catalysed by cyclomaltodextrinase / maltogenic alpha-amylase / neopullulanase: B689b_0875.
  Sucrose => D-Glucose + D-Fructose. Sucrose + H2O <=> D-Fructose + D-Glucose (R00801, EC 3.2.1.10, 3.2.1.20, 3.2.1.26). Catalysed by oligo-1,6-glucosidase: B689b_0555, B689b_1888; alpha-glucosidase: B689b_0099, B689b_1502; beta-fructofuranosidase: B689b_1349.
  D-Fructose => D-Fructose 6-phosphate. ATP + D-Fructose <=> ADP + D-Fructose 6-phosphate (R00760, EC 2.7.1.4). Catalysed by fructokinase: B689b_1281.
  Sucrose <=> D-Fructose + D-Glucose 1-phosphate. Sucrose + Orthophosphate <=> D-Fructose + D-Glucose 1-phosphate (R00803, EC 2.4.1.7). Catalysed by sucrose phosphorylase: B689b_0091.
  Sucrose 6-phosphate => D-Fructose + D-Glucose 6-phosphate. Sucrose 6-phosphate + H2O <=> D-Fructose + D-Glucose 6-phosphate (R03921, EC 3.2.1.26). Catalysed by beta-fructofuranosidase: B689b_1349.
  Isomaltose => D-Glucose. Isomaltose + H2O <=> alpha-D-Glucose + D-Glucose (R01718, EC 3.2.1.10). Catalysed by oligo-1,6-glucosidase: B689b_0555, B689b_1888.
  1,3-beta-D-Glucan => D-Glucose. 1,3-beta-D-Glucan + H2O <=> D-Glucose + 1,3-beta-D-Glucan (R00308, EC 3.2.1.58). Catalysed by glucan 1,3-beta-glucosidase: B689b_1459.
  beta-D-Glucoside => D-Glucose. beta-D-Glucoside + H2O <=> D-Glucose + ROH (R03527, EC 3.2.1.21). Catalysed by beta-glucosidase: B689b_1167, B689b_1452, B689b_1463, B689b_1924, B689b_1928; beta-glucosidase: B689b_1690.

Name of this pathway: Starch and sucrose metabolism - Bifidobacterium breve 689b
KEGG pathway bbrv00500
Class: Metabolism > Carbohydrate metabolism

Modules complete in this genome:
  Glycogen degradation, glycogen => glucose-6P (M00855)
